Phosphonate and phosphinate metabolism in Roseburia hominis (metagenomic species pangenome msp_0071)
Subsystem of Gut microbiome atlas model msp_0071, a genome-scale metabolic model of Roseburia hominis (metagenomic species pangenome msp_0071). It holds 3 reactions.
The model file names no subsystems; reactions are grouped by the subsystem or pathway that their identifiers have in BiGG, VMH, KEGG or MetaCyc, so a group may be only a fragment of its pathway.

1. Phosphoenolpyruvate 2,3-phosphonomutase, EC 5.4.2.9
   Phosphoenolpyruvate => H+ + 3-Phosphonopyruvate  (cytosol)

2. CTP:choline-phosphate cytidylyltransferase, EC 2.7.7.15
   CTP + H+ + 2-Trimethylaminoethylphosphonate <=> PPi + CMP-2-trimethylaminoethylphosphonate  (cytosol)

3. acetyl-CoA:demethylphosphinothricin N-acetyltransferase, EC 2.3.1.-, 2.3.1.183
   Acetyl-CoA + Demethylphosphinothricin <=> CoA + N-Adpt  (cytosol)